gapfilled (petemeng/metagenomics-best-practices): Transport, extracellular
Organism: an organism or community that the file does not name
19 reactions and 21 genes.
The model file names no subsystems; reactions are grouped by the subsystem or pathway that their identifiers have in BiGG, VMH, KEGG or MetaCyc, so a group may be only a fragment of its pathway.

1. Acetaldehyde reversible transport (ACALDt)
   Acetaldehyde [extracellular space] ⇌ Acetaldehyde [cytosol]
   Genes: none (spontaneous)

2. Biotin uptake (BTNt2i)
   Biotin [extracellular space] + H+ [extracellular space] → Biotin [cytosol] + H+ [cytosol]
   Genes: SGB_024__k141_41027_35

3. Benzoate transport (diffusion) (BZt)
   Benzoate [extracellular space] ⇌ Benzoate [cytosol]
   Genes: none (spontaneous)

4. Deoxyribose transport via ABC system (DRIBabc)
   ATP [cytosol] + Deoxyribose [extracellular space] + H2O [cytosol] → ADP [cytosol] + Deoxyribose [cytosol] + H+ [cytosol] + Phosphate [cytosol]
   Genes: SGB_024__k141_15871_11 and SGB_024__k141_38992_8 and SGB_024__k141_38992_9

5. Iron  II  transport (FE2t)
   Fe2+ [extracellular space] → Fe2+ [cytosol]
   Genes: SGB_024__k141_27774_13 or SGB_024__k141_41027_114 or SGB_024__k141_41027_5

6. Glyceraldehyde facilitated diffusion (GLYALDt)
   D-Glyceraldehyde [extracellular space] ⇌ D-Glyceraldehyde [cytosol]
   Genes: SGB_024__k141_38992_292

7. Glycerol transport via channel (GLYCt)
   Glycerol [cytosol] ⇌ Glycerol [extracellular space]
   Genes: SGB_024__k141_38992_292

8. H2O transport via diffusion (H2Ot)
   H2O [extracellular space] ⇌ H2O [cytosol]
   Genes: none (spontaneous)

9. Maltotetraose transport via ABC system (MALTTTRabc), EC 3.6.3
   ATP [cytosol] + H2O [cytosol] + Maltotetraose [extracellular space] → ADP [cytosol] + H+ [cytosol] + Maltotetraose [cytosol] + Phosphate [cytosol]
   Genes: SGB_024__k141_15871_13 and SGB_024__k141_15871_14 and SGB_024__k141_15871_15

10. Maltose transport in via proton symport (MALTt2)
   H+ [extracellular space] + Maltose [extracellular space] → H+ [cytosol] + Maltose [cytosol]
   Genes: SGB_024__k141_38992_22

11. D mannose transport in via proton symport (MANt2)
   H+ [extracellular space] + D-Mannose [extracellular space] → H+ [cytosol] + D-Mannose [cytosol]
   Genes: SGB_024__k141_38992_22

12. Sodium proton antiporter  HNA is 11 (NAt3_1)
   H+ [extracellular space] + Sodium [cytosol] → H+ [cytosol] + Sodium [extracellular space]
   Genes: SGB_024__k141_15871_16 or SGB_024__k141_15871_17 or SGB_024__k141_15871_18 or SGB_024__k141_15871_21 or SGB_024__k141_31494_107

13. Ammonia reversible transport (NH4t)
   Ammonium [extracellular space] ⇌ Ammonium [cytosol]
   Genes: SGB_024__k141_32909_11

14. Phosphate reversible transport via symport (PIt2r)
   H+ [extracellular space] + Phosphate [extracellular space] → H+ [cytosol] + Phosphate [cytosol]
   Genes: SGB_024__k141_41027_155 or SGB_024__k141_55716_84

15. Spermidine transport in via proton antiport (SPMDt3i)
   H+ [extracellular space] + Spermidine [cytosol] → H+ [cytosol] + Spermidine [extracellular space]

16. Sucrose transport in via proton symport (SUCRt2)
   H+ [extracellular space] + Sucrose [extracellular space] → H+ [cytosol] + Sucrose [cytosol]
   Genes: SGB_024__k141_38992_22

17. Uracil transport via facilated diffusion (URAt)
   Uracil [extracellular space] ⇌ Uracil [cytosol]
   Genes: SGB_024__k141_41027_55

Boundary reactions, cytosol, both ways: N-Formimidoyl-L-glutamate.

Boundary reactions, extracellular space, both ways: Glycolaldehyde.